AGORA2 Dorea formicigenerans ATCC 27755: Valine, leucine, and isoleucine metabolism
Organism: Dorea formicigenerans ATCC 27755
24 reactions and 18 genes.

reaction | equation | compartment | EC | gene rule | PMID
DHAD1: dihydroxy-acid dehydratase (2,3-dihydroxy-3-methylbutanoate) | (R)-2,3-Dihydroxy-3-methylbutanoate -> 3-methyl-2-oxobutanoate + Water | cytosol | 4.2.1.9 | 411461.4.535.peg | -
3MOBS: 3-methyl-2-oxobutanoate synthase | 3-Carboxy-3-hydroxy-4-methylpentanoate + Coenzyme A + proton <-> 3-methyl-2-oxobutanoate + Acetyl-CoA + Water | cytosol | 2.3.3.13, 4.1.3.12 | 411461.4.1492.peg | -
VALTA: Valine Transaminase | 2-Oxoglutarate + L-valine <-> 3-methyl-2-oxobutanoate + L-glutamate | cytosol | 2.6.1.42, 2.6.1.6 | 411461.4.744_18.peg | -
ILETA: Isoleucine Transaminase | 2-Oxoglutarate + L-isoleucine <-> 3-methyl-2-oxopentanoate + L-glutamate | cytosol | 2.6.1.42 | 411461.4.744_18.peg | -
OIVD3: 2-oxoisovalerate dehydrogenase (acylating; 3-methyl-2-oxopentanoate) | 3-methyl-2-oxopentanoate + Coenzyme A + Nicotinamide adenine dinucleotide -> 2-methylbutanoyl-CoA(4-) + Carbon dioxide + Nicotinamide adenine dinucleotide - reduced | cytosol | 1.2.1.25 | - | -
LEUTA: Leucine Transaminase | 2-Oxoglutarate + L-leucine <-> 4-methyl-2-oxopentanoate + L-glutamate | cytosol | 2.6.1.42, 2.6.1.6, 2.6.1.67 | 411461.4.744_18.peg | -
OIVD1r: 2-oxoisovalerate dehydrogenase (acylating; 4-methyl-2-oxopentaoate) | 4-methyl-2-oxopentanoate + Coenzyme A + Nicotinamide adenine dinucleotide <-> Carbon dioxide + Isovaleryl-CoA + Nicotinamide adenine dinucleotide - reduced | cytosol | 1.2.1.25 | - | -
HIBD: 3 hydroxyisobutyrate dehydrogenase | 3-hydroxy-2-methylpropanoate + Nicotinamide adenine dinucleotide -> 2-methyl-3-oxopropanoate + proton + Nicotinamide adenine dinucleotide - reduced | cytosol | 1.1.1.31 | g.1356.peg.2522 | -
IPMD2: (2R,3S)-3-methylmalate:NAD+ oxidoreductase | D-erythro-3-Methylmalate + Nicotinamide adenine dinucleotide -> 2-Oxobutanoate + Carbon dioxide + Nicotinamide adenine dinucleotide - reduced | cytosol | - | 411461.4.536.peg | -
ACHBPL: (S)-2-Aceto-2-hydroxybutanoate pyruvate-lyase (carboxylating) | 2-Oxobutanoate + Hydroxy ethyl Thiamin diphosphate <-> (S)-2-Aceto-2-hydroxybutanoate + Thiamine diphosphate | cytosol | 2.2.1.6 | 411461.4.501_7.peg or 411461.4.534_6.peg or 411461.4.745_7.peg or 411461.4.746_6.peg | -
2AHBUTI: (S)-2-Aceto-2-hydroxybutanoate isomerase | (S)-2-Aceto-2-hydroxybutanoate <-> (R)-3-Hydroxy-3-methyl-2-oxopentanoate | cytosol | 1.1.1.86, 5.4.99.3 | g.1356.peg.2528 or g.1356.peg.2528 | -
23DHMPO: (R)-2,3-Dihydroxy-3-methylpentanoate:NADP+ oxidoreductase | (R)-2,3-Dihydroxy-3-methylpentanoate + Nicotinamide adenine dinucleotide phosphate <-> (R)-3-Hydroxy-3-methyl-2-oxopentanoate + proton + Nicotinamide adenine dinucleotide phosphate - reduced | cytosol | 1.1.1.86 | g.1356.peg.2528 or g.1356.peg.2528 | -
KARA2: ketol-acid reductoisomerase (2-Acetolactate) | (S)-2-Aceto-2-hydroxybutanoate + proton + Nicotinamide adenine dinucleotide phosphate - reduced <-> (R)-2,3-Dihydroxy-3-methylpentanoate + Nicotinamide adenine dinucleotide phosphate | cytosol | 1.1.1.86 | 411461.4.500.peg | -
DHAD2: Dihydroxy-acid dehydratase (2,3-dihydroxy-3-methylpentanoate) | (R)-2,3-Dihydroxy-3-methylpentanoate -> 3-methyl-2-oxopentanoate + Water | cytosol | 4.2.1.9 | 411461.4.535.peg | -
ACLS_a: pyruvatethiamin diphosphate acetaldehydetransferase | proton + Pyruvate + Thiamine diphosphate -> Carbon dioxide + Hydroxy ethyl Thiamin diphosphate | cytosol | 2.2.1.6 | 411461.4.peg.501 or 411461.4.peg.534 or 411461.4.peg.745 or 411461.4.peg.746 | -
ACLS_b: 2-Acetolactate pyruvate-lyase (carboxylating) | (S)-2-Acetolactate + Thiamine diphosphate <-> Hydroxy ethyl Thiamin diphosphate + Pyruvate | cytosol | 2.2.1.6 | 411461.4.501_7.peg or 411461.4.534_6.peg or 411461.4.745_7.peg or 411461.4.746_6.peg | -
IPMDr: 3-isopropylmalate dehydrogenase (EC 1.1.1.85) | 3-Carboxy-2-hydroxy-4-methylpentanoate + Nicotinamide adenine dinucleotide <-> 3-Carboxy-4-methyl-2-oxopentanoate + proton + Nicotinamide adenine dinucleotide - reduced | cytosol | 1.1.1.85 | 411461.4.536.peg | -
OMCDC: 2-Oxo-4-methyl-3-carboxypentanoate decarboxylation | 3-Carboxy-4-methyl-2-oxopentanoate + proton -> 4-methyl-2-oxopentanoate + Carbon dioxide | cytosol | 1.1.1.85 | - | -
IPPMIa: 3-isopropylmalate dehydratase | 3-Carboxy-2-hydroxy-4-methylpentanoate <-> 2-Isopropylmaleate + Water | cytosol | 4.2.1.33 | 411461.4.2137_16.peg or 411461.4.2138_15.peg | -
IPPMIb: 2-isopropylmalate hydratase | 2-Isopropylmaleate + Water <-> 3-Carboxy-3-hydroxy-4-methylpentanoate | cytosol | 4.2.1.33 | 411461.4.2137_16.peg or 411461.4.2138_15.peg | -
KARA1: ketol-acid reductoisomerase (2,3-dihydroxy-3-methylbutanoate) | (R)-2,3-Dihydroxy-3-methylbutanoate + Nicotinamide adenine dinucleotide phosphate <-> (S)-2-Acetolactate + proton + Nicotinamide adenine dinucleotide phosphate - reduced | cytosol | 1.1.1.86 | 411461.4.500.peg | -
ALACI: (S)-2-Acetolactate isomerase | (S)-2-Acetolactate <-> 2-Oxo-3-hydroxyisovalerate | cytosol | 5.4.99.3, 1.1.1.86 | 411461.4.500.peg | -
KARA3: ketol-acid reductoisomerase (2,3-dihydroxy-3-methylbutanoate) | (R)-2,3-Dihydroxy-3-methylbutanoate + Nicotinamide adenine dinucleotide phosphate <-> 2-Oxo-3-hydroxyisovalerate + proton + Nicotinamide adenine dinucleotide phosphate - reduced | cytosol | 1.1.1.86 | 411461.4.500.peg | -
MMCD: Methylmalonyl Coenzyme A Decarboxylase | proton + (S)-methylmalonyl-CoA(5-) -> Carbon dioxide + Propanoyl-CoA | cytosol | 4.1.1.9 | g.1356.peg.372 | -